Alanine, aspartate and glutamate metabolism in Gardnerella vaginalis
Subsystem of 2702.92 (emmamglass/bacterialvaginosis_interactions), a genome-scale metabolic model of Gardnerella vaginalis. It holds 10 reactions and 14 genes.
The model file names no subsystems; reactions are grouped by the subsystem or pathway that their identifiers have in BiGG, VMH, KEGG or MetaCyc, so a group may be only a fragment of its pathway.
Identifiers like frc:KX01_641 are KEGG genes, often of other species, which seem to stand in for this genome's matching genes.

- L-Asparagine + H2O -> NH3 + L-Aspartate in the cytosol. ASNN (EC 3.5.1.1, 3.5.1.38), encoded by frc:KX01_641.
- Citrulline + ATP + L-Aspartate -> PPi + AMP + 2 H+ + L-Argininosuccinate in the cytosol. ARGSS (EC 6.3.4.5), encoded by gvg:HMPREF0421_20588.
- L-Argininosuccinate <-> L-Arginine + Fumarate in the cytosol. 2-(Nomega-L-arginino)succinate arginine-lyase (fumarate-forming) (EC 4.3.2.1), encoded by gvh:HMPREF9231_0962.
- 2-Oxoglutarate + L-Aspartate <-> Oxaloacetate + L-Glutamate in the cytosol. 2-oxoglutarate-glutamate aminotransferase (EC 2.6.1.1), encoded by gvg:HMPREF0421_20325.
- 2-Oxoglutarate + L-Alanine <-> Pyruvate + L-Glutamate in the cytosol. ALT (EC 2.6.1.2), encoded by gvg:HMPREF0421_20798 or gvh:HMPREF9231_0108.
- NADP + 2 L-Glutamate <-> NADPH + 2-Oxoglutarate + L-Glutamine + H+ in the cytosol. GOGAT (EC 1.4.1.13), encoded by pho:PH0876 or dms:E8L03_11935.
- H2O + NADP + L-Glutamate <-> NADPH + NH3 + 2-Oxoglutarate + H+ in the cytosol. Glutamate Dehydrogenase 2 (EC 1.4.1.3, 1.4.1.4), encoded by pho:PH0876 or dms:E8L03_11935.
- H2O + L-Glutamine -> NH3 + L-Glutamate in the cytosol. GLUN (EC 3.5.1.2, 3.5.1.38, 6.3.5.4), encoded by gvh:HMPREF9231_0806 or haxi:HAALTHF_04080n or gvg:HMPREF0421_20757.
- L-Glutamine + D-fructose-6-phosphate <-> L-Glutamate + D-Glucosamine phosphate in the cytosol. Glucosamine--Fructose-6-Phosphate Aminotransferase (Isomerizing) (EC 2.6.1.16), encoded by gvg:HMPREF0421_20924.
- ATP + NH3 + L-Glutamate -> ADP + Phosphate + L-Glutamine + H+ in the cytosol. Glutamate-Ammonia Ligase (EC 6.3.1.2), encoded by gvg:HMPREF0421_20432 or gvg:HMPREF0421_20521.

Genes: gvh:HMPREF9231_0962, gvg:HMPREF0421_20798, gvh:HMPREF9231_0108, frc:KX01_641, gvh:HMPREF9231_0806, haxi:HAALTHF_04080n, gvg:HMPREF0421_20757, gvg:HMPREF0421_20588, pho:PH0876, dms:E8L03_11935, gvg:HMPREF0421_20924, gvg:HMPREF0421_20432, gvg:HMPREF0421_20521, gvg:HMPREF0421_20325